beta-Alanine metabolism in Rhodococcus pyridinivorans SB3094
Subsystem of KBase model GCF_000511305.1, a genome-scale metabolic model of Rhodococcus pyridinivorans SB3094. It holds 5 reactions and 32 genes.
The model file names no subsystems; reactions are grouped by the subsystem or pathway that their identifiers have in BiGG, VMH, KEGG or MetaCyc, so a group may be only a fragment of its pathway.

reaction | equation | compartment | EC | gene rule | PMID
rxn00501_c0: 3-Oxopropanoate:NAD+ oxidoreductase (decarboxylating, CoA-acetylating) | NAD + CoA + 3-Oxopropanoate <-> NADH + CO2 + Acetyl-CoA | cytosol | 1.2.1.18, 1.2.1.27 | Y013_RS12555 or Y013_RS23650 | -
rxn02181_c0: 3-Hydroxypropionyl-CoA hydro-lyase | 3-Hydroxypropanoyl-CoA <-> H2O + Acrylyl-CoA | cytosol | 4.2.1.116, 4.2.1.17 | Y013_RS18065 and Y013_RS12535 and Y013_RS18530 and Y013_RS10770 and Y013_RS00870 and Y013_RS18835 and Y013_RS20140 and Y013_RS12605 and Y013_RS20830 and Y013_RS07730 and Y013_RS22435 and Y013_RS16765 and Y013_RS11590 and Y013_RS17695 and Y013_RS12060 and Y013_RS21750 and Y013_RS06715 and Y013_RS14755 | -
rxn00346_c0: L-aspartate 1-carboxy-lyase (beta-alanine-forming) | L-Aspartate + H+ -> CO2 + beta-Alanine | cytosol | 4.1.1.11, 4.1.1.15 | panD [Y013_RS18140] | -
rxn00653_c0: 3-aminopropanal:NAD+ oxidoreductase | NADH + 2 H+ + beta-Alanine <-> H2O + NAD + 3-Aminopropanal | cytosol | 1.2.1.-, 1.2.1.19, 1.2.1.3 | Y013_RS23425 and Y013_RS03065 and Y013_RS17665 and adh [Y013_RS08475] and Y013_RS16495 and Y013_RS24555 and Y013_RS21900 and Y013_RS12585 and Y013_RS23085 and Y013_RS11245 | -
rxn01791_c0: (R)-Pantoate:beta-alanine ligase (AMP-forming) | ATP + beta-Alanine + Pantoate -> PPi + AMP + 2 H+ + PAN | cytosol | 6.3.2.1 | panC [Y013_RS18135] | -

Genes: Y013_RS12555, Y013_RS23650, Y013_RS18065, Y013_RS12535, Y013_RS18530, Y013_RS10770, Y013_RS00870, Y013_RS18835, Y013_RS20140, Y013_RS12605, Y013_RS20830, Y013_RS07730, Y013_RS22435, Y013_RS16765, Y013_RS11590, Y013_RS17695, Y013_RS12060, Y013_RS21750, Y013_RS06715, Y013_RS14755, panD, Y013_RS23425, Y013_RS03065, Y013_RS17665, adh, Y013_RS16495, Y013_RS24555, Y013_RS21900, Y013_RS12585, Y013_RS23085, Y013_RS11245, panC